Ribosome - Listeria monocytogenes J1-220 (serotype 4b)
KEGG pathway lmoz03010
Organism: Listeria monocytogenes J1-220 (serotype 4b) (Prokaryotes > Bacteria > Bacilli > Listeria)
Projected from a reference pathway through KEGG orthologs, so not all of it need apply to this organism.
Only part of this genome's gene assignments is listed here.
Class: Genetic Information Processing > Translation

[Genes]
  LM1816_17955: 16S ribosomal RNA [K01977]
  rplA (LM1816_08935): large subunit ribosomal protein L1 [K02863]
  rplK (LM1816_08930): large subunit ribosomal protein L11 [K02867]
  rplM (LM1816_01977): large subunit ribosomal protein L13 [K02871]
  rplN (LM1816_02117): large subunit ribosomal protein L14 [K02874]
  rplO (LM1816_02072): large subunit ribosomal protein L15 [K02876]
  rplP (LM1816_02132): large subunit ribosomal protein L16 [K02878]
  rplQ (LM1816_02027): large subunit ribosomal protein L17 [K02879]
  rplR (LM1816_02087): large subunit ribosomal protein L18 [K02881]
  rplS (LM1816_01052): large subunit ribosomal protein L19 [K02884]
  rplT (LM1816_16148): large subunit ribosomal protein L20 [K02887]
  rplU (LM1816_06630): large subunit ribosomal protein L21 [K02888]
  rplV (LM1816_02142): large subunit ribosomal protein L22 [K02890]
  rplW (LM1816_02157): large subunit ribosomal protein L23 [K02892]
  rplX (LM1816_02112): large subunit ribosomal protein L24 [K02895]
  LM1816_04833: 50S ribosomal protein L25/general stress protein Ctc [K02897]
  rpmA (LM1816_06620): large subunit ribosomal protein L27 [K02899]
  LM1816_11252: 50S ribosomal protein L28 [K02902]
  rpmC (LM1816_02127): large subunit ribosomal protein L29 [K02904]
  rplC (LM1816_02172): large subunit ribosomal protein L3 [K02906]
  rpmD (LM1816_02077): large subunit ribosomal protein L30 [K02907]
  rpmF (LM1816_01242): large subunit ribosomal protein L32 [K02911]
  rpmF (LM1816_10702): large subunit ribosomal protein L32 [K02911]
  rpmG (LM1816_08910): large subunit ribosomal protein L33 [K02913]
  rpmG (LM1816_15347): large subunit ribosomal protein L33 [K02913]
  rpmH (LM1816_16760): large subunit ribosomal protein L34 [K02914]
  rpmI (LM1816_16153): large subunit ribosomal protein L35 [K02916]
  rpmJ (LM1816_02047): large subunit ribosomal protein L36 [K02919]
  rplD (LM1816_16900): large subunit ribosomal protein L4 [K02926]
  rplE (LM1816_02107): large subunit ribosomal protein L5 [K02931]
  rplF (LM1816_02092): large subunit ribosomal protein L6 [K02933]
  rplL (LM1816_08945): large subunit ribosomal protein L7/L12 [K02935]
  rplI (LM1816_03782): large subunit ribosomal protein L9 [K02939]
  rpsA (LM1816_11927): small subunit ribosomal protein S1 [K02945]
  rpsJ (LM1816_02177): small subunit ribosomal protein S10 [K02946]
  rpsK (LM1816_02037): small subunit ribosomal protein S11 [K02948]
  rpsL (LM1816_02287): small subunit ribosomal protein S12 [K02950]
  rpsM (LM1816_02042): small subunit ribosomal protein S13 [K02952]
  rpsO (LM1816_15317): small subunit ribosomal protein S15 [K02956]
  rpsP (LM1816_01107): small subunit ribosomal protein S16 [K02959]
  rpsQ (LM1816_02122): small subunit ribosomal protein S17 [K02961]
  rpsR (LM1816_03747): small subunit ribosomal protein S18 [K02963]
  rpsS (LM1816_02147): small subunit ribosomal protein S19 [K02965]
  rpsB (LM1816_09667): small subunit ribosomal protein S2 [K02967]
  rpsC (LM1816_02137): small subunit ribosomal protein S3 [K02982]
  rpsD (LM1816_09332): small subunit ribosomal protein S4 [K02986]
  rpsE (LM1816_02082): small subunit ribosomal protein S5 [K02988]
  rpsG (LM1816_02282): small subunit ribosomal protein S7 [K02992]
  rpsH (LM1816_02097): small subunit ribosomal protein S8 [K02994]
  rpsI (LM1816_01972): small subunit ribosomal protein S9 [K02996]
